AGORA2 Escherichia coli KTE237: Unassigned
Organism: Escherichia coli KTE237
5 reactions and 7 genes.

- ATP + H+ + Propionate => Propinol adenylate + Diphosphate in the cytosol. Propanoate:CoA ligase (AMP-forming) irreversible, encoded by A199_RS01030 or WP_001550433.1.
- Propinol adenylate + CoA <=> AMP + H+ + Propanoyl-CoA in the cytosol. Propinol Adenylate:Coa Ligase (AMP-Forming) Ec:6.2.1.17 Ec:6.2.1.1, encoded by WP_001550433.1 or A199_RS01030. MetaNetX MNXR5630.
- ATP + D-glycerate => 3-Phospho-D-glycerate + ADP + H+ in the cytosol. ATP:(R)-Glycerate 3-Phosphotransferase Ec:2.7.1.31, encoded by A199_RS21205 or (A199_RS10320 or WP_001551163.1 or A199_RS14810). MetaNetX MNXR2756.
- Isocitrate + NADP+ <=> oxalatosuccinate(3-) + H+ + NADPH in the cytosol. Isocitrate:NADP+ Oxidoreductase (Decarboxylating) Ec:1.1.1.42, encoded by A199_RS17335. KEGG R01899; MetaNetX MNXR105340.
- oxalatosuccinate(3-) + H+ => 2-Oxoglutarate + CO2 in the cytosol. Oxalosuccinate:NADP+ Oxidoreductase (Decarboxylating) Ec:1.1.1.42, encoded by A199_RS17335. KEGG R00268; MetaNetX MNXR105305.

Genes: A199_RS17335, WP_001550433.1, A199_RS01030, A199_RS21205, A199_RS10320, WP_001551163.1, A199_RS14810